One subsystem of Brevundimonas-naejangsanensis (paromita98/RECONSTRUCTION-OF-GENOME-SCALE-METABOLIC-MODEL), a genome-scale metabolic model of Brevundimonas naejangsanensis: 18 reactions and 5 genes.

reaction | equation | compartment | EC | gene rule | PMID
Androsterone:NAD+ oxidoreductase | NAD + Androsterone <=> H+ + NADH + Androstanedione | cytosol | 1.1.1.213 | - | -
Androsterone:NADP+ oxidoreductase | NADP + Androsterone <=> H+ + NADPH + Androstanedione | cytosol | 1.1.1.213 | - | -
3alpha,7alpha,12alpha-trihydroxy-5beta-cholanoyl-CoA:propanoyl-CoA C-acyltransferase | Propionyl-CoA + Choloyl-CoA <=> CoA + 3alpha,7alpha,12alpha-Trihydroxy-5beta-24-oxocholestanoyl-CoA | cytosol | 2.3.1.176, 2.3.1.154 | NZ_CP032707_1_193216_192020 or NZ_CP032707_1_850440_851642 | -
3alpha,7alpha,24-trihydroxy-5beta-cholestanoyl-CoA hydro-lyase [3alpha,7alpha-dihydroxy-5beta-cholest-24-enoyl-CoA-forming] | H2O + 3alpha,7alpha-Dihydroxy-5beta-cholest-24-enoyl-CoA <=> 3alpha,7alpha,24-Trihydroxy-5beta-cholestanoyl-CoA | cytosol | 4.2.1.107 | NZ_CP032707_1_2394770_2395597 | -
(24R,25R)-3alpha,7alpha,12alpha,24-tetrahydroxy-5beta-cholestanoyl-CoA hydro-lyase | 3alpha,7alpha,12alpha,24-Tetrahydroxy-5beta-cholestanoyl-CoA <=> H2O + 3alpha,7alpha,12alpha-Trihydroxy-5beta-cholest-24-enoyl-CoA | cytosol | 4.2.1.107 | NZ_CP032707_1_2394770_2395597 | -
(24R,25R)-3alpha,7alpha,12alpha,24-tetrahydroxy-5beta-cholestanoyl-CoA hydro-lyase | (24R,25R)-3alpha,7alpha,12alpha,24-Tetrahydroxy-5beta-cholestan-26- oyl-CoA <=> H2O + 3alpha,7alpha,12alpha-Trihydroxy-5beta-cholest-24-enoyl-CoA | cytosol | 4.2.1.107 | NZ_CP032707_1_2394770_2395597 | -
3alpha,7alpha-Dihydroxy-5beta-cholestane:NAD+ oxidoreductase (B-specific) | NAD + 5beta-Cholestane-3alpha,7alpha-diol <=> H+ + NADH + 7alpha-Hydroxy-5beta-cholestan-3-one | cytosol | 1.1.1.213 | - | -
3alpha,7alpha-Dihydroxy-5beta-cholestane:NADP+ oxidoreductase (B-specific) | NADP + 5beta-Cholestane-3alpha,7alpha-diol <=> H+ + NADPH + 7alpha-Hydroxy-5beta-cholestan-3-one | cytosol | 1.1.1.213 | - | -
3alpha,7alpha,12alpha-Trihydroxy-5beta-cholestane:NAD+ oxidoreductase (B-specific) | NAD + 3alpha,7alpha,12alpha-Trihydroxycoprostane <=> H+ + NADH + 7alpha,12alpha-Dihydroxy-5beta-cholestan-3-one | cytosol | 1.1.1.213 | - | -
3alpha,7alpha,12alpha-Trihydroxy-5beta-cholestane:NADP+ oxidoreductase (B-specific) | NADP + 3alpha,7alpha,12alpha-Trihydroxycoprostane <=> H+ + NADPH + 7alpha,12alpha-Dihydroxy-5beta-cholestan-3-one | cytosol | 1.1.1.213 | - | -
4,8,12-Trimethyltridecanoyl-CoA:propanoyl-CoA C2-4,8,12-trimethyltridecanoyltransferase | Propionyl-CoA + 4,8,12-Trimethyltridecanoyl-CoA <=> CoA + 3-Oxopristanoyl-CoA | cytosol | 2.3.1.176, 2.3.1.154 | NZ_CP032707_1_193216_192020 or NZ_CP032707_1_850440_851642 | -
(2S)-2-Methylacyl-CoA 2-epimerase | (2S)-2-Methylacyl-CoA <=> (2R)-2-Methylacyl-CoA | cytosol | 5.1.99.4 | NZ_CP032707_1_1622960_1621908 or NZ_CP032707_1_194281_193253 | -
3alpha-hydroxy-5alpha-pregnan-20-one:NADP+ 3-oxidoreductase(A-specific) | H+ + NADPH + 5alpha-Pregnane-3,20-dione <=> NADP + 3-alpha-OH DHP | cytosol | 1.1.1.213 | - | -
Propanoyl-CoA:acetyl-CoA C-acyltransferase | Propionyl-CoA + Chenodeoxycholoyl-CoA <=> CoA + 3alpha,7alpha-Dihydroxy-5beta-24-oxocholestanoyl-CoA | cytosol | 2.3.1.176, 2.3.1.154 | NZ_CP032707_1_193216_192020 or NZ_CP032707_1_850440_851642 | -
3alpha,21-dihydroxy-5alpha-pregnan-20-one:NADP+ 3-oxidoreductase(A-specific) | H+ + NADPH + Allopregnane-21-ol-3,20-dione <=> NADP + 5-alpha-THDOC | cytosol | 1.1.1.213 | - | -
3alpha,7alpha-dihydroxy-5beta-cholestanoyl-CoA 25-epimerase | (25R)-3alpha,7alpha-Dihydroxy-5beta-cholestanoyl-CoA <=> (25S)-3alpha,7alpha-Dihydroxy-5beta-cholestanoyl-CoA | cytosol | 5.1.99.4 | NZ_CP032707_1_1622960_1621908 or NZ_CP032707_1_194281_193253 | -
3alpha,7alpha,12alpha-trihydroxy-5beta-cholestan-26-oyl-CoA25-epimerase | 3 H+ + (25R)-3alpha,7alpha,12alpha-Trihydroxy-5beta-cholestan-26-oyl-CoA <=> (25S)-3alpha,7alpha,12alpha-Trihydroxy-5beta-cholestan-26-oyl-CoA | cytosol | 5.1.99.4 | NZ_CP032707_1_1622960_1621908 or NZ_CP032707_1_194281_193253 | -
5alpha-pregnane-3alpha,20alpha-diol:NADP+ oxidoreductase(A-specific) | H+ + NADPH + Allopregnan-20alpha-ol-3-one <=> NADP + Allopregnane-3alpha,20alpha-diol | cytosol | 1.1.1.213 | - | -

Genes: NZ_CP032707_1_193216_192020, NZ_CP032707_1_850440_851642, NZ_CP032707_1_2394770_2395597, NZ_CP032707_1_1622960_1621908, NZ_CP032707_1_194281_193253

Subsystem: bile acid biosynthesis, neutral pathway